Cardiolipin Biosynthesis CL(16:0/16:0/20:0/20:4(8Z,11Z,14Z,17Z)) (SMP0098297, PW099320)

Organism: Drosophila melanogaster
Category: Metabolic

Description:
Cardiolipin (CL) is an important component of the inner mitochondrial membrane where it constitutes about 20% of the total lipid composition. It is essential for the optimal function of numerous enzymes that are involved in mitochondrial energy metabolism (Wikipedia). Cardiolipin biosynthesis occurs mainly in the mitochondria, but there also exists an alternative synthesis route for CDP-diacylglycerol that takes place in the endoplasmic reticulum. This second route may supplement this pathway. All membrane-localized enzymes are coloured dark green in the image. First, dihydroxyacetone phosphate (or glycerone phosphate) from glycolysis is used by the cytosolic enzyme glycerol-3-phosphate dehydrogenase [NAD(+)] to synthesize sn-glycerol 3-phosphate. Second, the mitochondrial outer membrane enzyme glycerol-3-phosphate acyltransferase esterifies an acyl-group to the sn-1 position of sn-glycerol 3-phosphate to form 1-acyl-sn-glycerol 3-phosphate (lysophosphatidic acid or LPA). Third, the enzyme 1-acyl-sn-glycerol-3-phosphate acyltransferase converts LPA into phosphatidic acid (PA or 1,2-diacyl-sn-glycerol 3-phosphate) by esterifying an acyl-group to the sn-2 position of the glycerol backbone. PA is then transferred to the inner mitochondrial membrane to continue cardiolipin synthesis. Fourth, magnesium-dependent phosphatidate cytidylyltransferase catalyzes the conversion of PA into CDP-diacylglycerol. Fifth, CDP-diacylglycerol--glycerol-3-phosphate 3-phosphatidyltransferase synthesizes phosphatidylglycerophosphate (PGP). Sixth, phosphatidylglycerophosphatase and protein-tyrosine phosphatase dephosphorylates PGP to form phosphatidylglycerol (PG). Last, cardiolipin synthase catalyzes the synthesis of cardiolipin by transferring a phosphatidyl group from a second CDP-diacylglycerol to PG. It requires a divalent metal cation cofactor.

Proteins:
Phosphatidate cytidylyltransferase (CdsA-RA, B6IDT4); BcDNA.GH07066 (mino, Q9Y137); 1-acyl-sn-glycerol-3-phosphate acyltransferase (Agpat1, Q9VYJ4); Glycerol-3-phosphate dehydrogenase [NAD(+)], cytoplasmic (Gpdh, Q9VML0); CDP-diacylglycerol--glycerol-3-phosphate 3-phosphatidyltransferase (PL D, Q9VE36); Phosphatidylglycerophosphatase and protein-tyrosine phosphatase 1 (PTPMT1, Q9VCI6); Probable cardiolipin synthase (CMP-forming) (CLS, Q9VBN4)

Metabolites:
CDP-DG(16:0/16:0); CDP-DG(20:0/20:4(8Z,11Z,14Z,17Z)); CL(16:0/16:0/20:0/20:4(8Z,11Z,14Z,17Z)); Coenzyme A; Cytidine monophosphate; Cytidine triphosphate; Dihydroxyacetone phosphate; Glycerol 3-phosphate; Hydrogen Ion; LPA(16:0/0:0); NAD; NADH; PA(16:0/16:0); PG(16:0/16:0); PGP(16:0/16:0); Palmityl-CoA; Phosphate; Pyrophosphate; Water

Reactions and transport:
1. NADH + Dihydroxyacetone phosphate + Hydrogen Ion => NAD + Glycerol 3-phosphate; enzyme: Glycerol-3-phosphate dehydrogenase [NAD(+)], cytoplasmic (Gpdh)
2. Palmityl-CoA + Glycerol 3-phosphate => Coenzyme A + LPA(16:0/0:0); enzyme: BcDNA.GH07066 (mino)
3. Palmityl-CoA + LPA(16:0/0:0) => Coenzyme A + PA(16:0/16:0); enzyme: 1-acyl-sn-glycerol-3-phosphate acyltransferase (Agpat1)
4. Transport: PA(16:0/16:0) [Mitochondrial Outer Membrane] => PA(16:0/16:0) [Mitochondrial Inner Membrane]
5. Cytidine triphosphate + PA(16:0/16:0) => Pyrophosphate + CDP-DG(16:0/16:0); enzyme: Phosphatidate cytidylyltransferase (CdsA-RA); EC 2.7.7.41
6. Glycerol 3-phosphate + CDP-DG(16:0/16:0) => Cytidine monophosphate + PGP(16:0/16:0); enzyme: CDP-diacylglycerol--glycerol-3-phosphate 3-phosphatidyltransferase (PL D); EC 2.7.8.5
7. Water + PGP(16:0/16:0) => PG(16:0/16:0) + Phosphate; enzyme: Phosphatidylglycerophosphatase and protein-tyrosine phosphatase 1 (PTPMT1)
8. PG(16:0/16:0) + CDP-DG(20:0/20:4(8Z,11Z,14Z,17Z)) => Cytidine monophosphate + CL(16:0/16:0/20:0/20:4(8Z,11Z,14Z,17Z)); enzyme: Probable cardiolipin synthase (CMP-forming) (CLS)

Linked pathways:
Glycolysis via Dihydroxyacetone phosphate